Folate Metabolism in an organism or community that the file does not name
Subsystem of target_model_Cluster07_nrps (kaist-sbml/gem), a genome-scale metabolic model of an organism or community that the file does not name. It holds 8 reactions and 28 genes.

- NAD+ + H2O + Glycolaldehyde → Glycolate + NADH + 2 H+ in the cytoplasm. Glycolaldehyde dehydrogenase (EC 1.2.1.21), encoded by XNR_RS19230 or XNR_RS05885 or XNR_RS07370 or XNR_RS05850 or XNR_RS01790 or XNR_RS16955 or XNR_RS25875 or XNR_RS19845 or XNR_RS23090 or XNR_RS00745 or XNR_RS18910 or XNR_RS20990 or XNR_RS01500 or XNR_RS05790.
- H+ + 5-Formyltetrahydrofolate → H2O + 5,10-Methenyltetrahydrofolate in the cytoplasm. Aminomethyltransferase (EC 2.1.2.10), encoded by XNR_RS10575.
- H2O + 5,10-Methenyltetrahydrofolate ⇌ 10-Formyltetrahydrofolate + H+ in the cytoplasm. methenyltetrahydrofolate cyclohydrolase (EC 1.5.1.15, 3.5.4.9), encoded by XNR_RS26060 or XNR_RS19185.
- 10-Formyltetrahydrofolate + H2O → 5,6,7,8-Tetrahydrofolate + H+ + Formate in the cytoplasm. formyltetrahydrofolate deformylase (EC 3.5.1.10), encoded by XNR_RS11185.
- NAD+ + Glycine + 5,6,7,8-Tetrahydrofolate → Ammonium + NADH + 5,10-Methylenetetrahydrofolate + CO2 in the cytoplasm. Glycine Cleavage System (EC 1.4.4.2, 1.8.1.4, 2.1.2.10), encoded by (XNR_RS28150 and XNR_RS27105 and XNR_RS16040 and XNR_RS06730 and XNR_RS06725) or XNR_RS03340 or XNR_RS23285 or XNR_RS19880.
- 5,10-Methylenetetrahydrofolate + NADP+ ⇌ 5,10-Methenyltetrahydrofolate + NADPH in the cytoplasm. methylenetetrahydrofolate dehydrogenase (NADP) (EC 1.5.1.5), encoded by XNR_RS26060 or XNR_RS19185.
- 5,10-Methenyltetrahydrofolate + H2O → H+ + 5-Formyltetrahydrofolate in the cytoplasm. Tetrahydrofolate aminomethyltransferase (EC 2.1.2.10), encoded by XNR_RS06735 or XNR_RS06735.
- 2 H+ + NADH + 5,10-Methylenetetrahydrofolate → 5-Methyltetrahydrofolate + NAD+ in the cytoplasm. 5,10-methylenetetrahydrofolate reductase (NADH) (EC 1.5.1.20), encoded by XNR_RS23650.